One subsystem of Generated by homology with MetaCyc database (JunGeng/Microbiota-D3), a genome-scale metabolic model of [Ruminococcus] lactaris ATCC 29176: 4 reactions and 4 genes.

reaction | equation | compartment | EC | gene rule | PMID
alanine racemase | L-alanine <-> D-alanine | system | 5.1.1.1 | alr [WP_005612214.1] | -
alanine aminotransferase;alanine:2-oxoglutarate aminotransferase;alanine transaminase;glutamatemdashpyruvate aminotransferase;L-alanine:2-oxoglutarate aminotransferase | 2-oxoglutarate + L-alanine <-> L-glutamate + pyruvate | system | 2.6.1.2 | NQ541_RS05250 [WP_005610099.1] | -
aspartate aminotransferase;aspartate transaminase | 2-oxoglutarate + L-aspartate <-> L-glutamate + oxaloacetate | system | 2.6.1.1 | NQ541_RS04365 [WP_044940152.1] | -
pyruvate kinase | ADP + phosphoenolpyruvate + H+ -> ATP + pyruvate | system | 2.7.1.40 | pyk [WP_005610234.1] | -

Genes: alr, NQ541_RS05250, NQ541_RS04365, pyk

Subsystem: anaerobic energy metabolism (invertebrates, cytosol)